iAH991_bigg_view (Unsaif/metabolic_modelling_advancements): Peptide Degradation
Organism: Bacteroides thetaiotaomicron VPI-5482
30 reactions and 19 genes.

- H2O + D-Alanyl-D-alanine => 2 D-Alanine in the extracellular. D-alanine-D-alanine dipeptidase, extracellular (EC 3.4.17.14), encoded by BT_3007 or BT_3187. PMID 12663928.
- H2O + L-alanyl-L-aspartate <=> L-Alanine + L-Aspartate in the cytosol. Hydrolysis of L-alanyl-L-aspartate, encoded by BT_3464 or BT_3926 or BT_3996 or BT_0149 or BT_4193 or BT_3254 or BT_1260 or BT_1261 or BT_1314 or BT_1838.
- H2O + L-alanyl-L-glutamine <=> L-Alanine + L-Glutamine in the cytosol. Hydrolysis of L-alanyl-L-glutamine, encoded by BT_3464 or BT_3926 or BT_3996 or BT_0149 or BT_4193 or BT_3254 or BT_1260 or BT_1261 or BT_1314 or BT_1838.
- H2O + L-alanyl-L-glutamate <=> L-Glutamate + L-Alanine in the cytosol. Hydrolysis of L-alanyl-L-glutamate, encoded by BT_3464 or BT_3926 or BT_3996 or BT_0149 or BT_4193 or BT_3254 or BT_1260 or BT_1261 or BT_1314 or BT_1838.
- H2O + L-alanylglycine <=> L-Alanine + Glycine in the cytosol. Hydrolysis of L-alanylglycine, encoded by BT_3464 or BT_3926 or BT_3996 or BT_0149 or BT_4193 or BT_3254 or BT_1260 or BT_1261 or BT_1314 or BT_1838.
- H2O + L-alanyl-L-histidine <=> L-Alanine + L-Histidine in the cytosol. Hydrolysis of L-alanyl-L-histidine, encoded by BT_3464 or BT_3926 or BT_3996 or BT_0149 or BT_4193 or BT_3254 or BT_1260 or BT_1261 or BT_1314 or BT_1838.
- H2O + L-alanyl-L-leucine <=> L-Alanine + L-Leucine in the cytosol. Hydrolysis of L-alanyl-L-leucine, encoded by BT_3464 or BT_3926 or BT_3996 or BT_0149 or BT_4193 or BT_3254 or BT_1260 or BT_1261 or BT_1314 or BT_1838.
- H2O + L-alanyl-L-threonine <=> L-Alanine + L-Threonine in the cytosol. Hydrolysis of L-alanyl-L-threonine, encoded by BT_3464 or BT_3926 or BT_3996 or BT_0149 or BT_4193 or BT_3254 or BT_1260 or BT_1261 or BT_1314 or BT_1838.
- H2O + L-methionyl-L-alanine <=> L-Alanine + L-Methionine in the cytosol. Hydrolysis of L-methionyl-L-alanine, encoded by BT_3464 or BT_3926 or BT_3996 or BT_0149 or BT_4193 or BT_3254 or BT_1260 or BT_1261 or BT_1314 or BT_1838.
- H2O + Glycyl-L-methionine <=> Glycine + L-Methionine in the cytosol. Hydrolysis of Glycyl-L-methionine, encoded by BT_3464 or BT_3926 or BT_3996 or BT_0149 or BT_4193 or BT_3254 or BT_1260 or BT_1261 or BT_1314.
- H2O + Glycyl-L-asparagine <=> Glycine + L-Asparagine in the cytosol. Hydrolysis of Glycyl-L-asparagine, encoded by BT_3464 or BT_3926 or BT_3996 or BT_0149 or BT_4193 or BT_3254 or BT_1260 or BT_1261 or BT_1314.
- H2O + Glycyl-L-aspartate <=> L-Aspartate + Glycine in the cytosol. Hydrolysis of Glycyl-L-aspartate, encoded by BT_3464 or BT_3926 or BT_3996 or BT_0149 or BT_4193 or BT_3254 or BT_1260 or BT_1261 or BT_1314.
- H2O + Glycyl-L-glutamine <=> L-Glutamine + Glycine in the cytosol. Hydrolysis of Glycyl-L-glutamine, encoded by BT_3464 or BT_3926 or BT_3996 or BT_0149 or BT_4193 or BT_3254 or BT_1260 or BT_1261 or BT_1314.
- H2O + Glycyl-L-glutamate <=> L-Glutamate + Glycine in the cytosol. Hydrolysis of Glycyl-L-glutamate, encoded by BT_3464 or BT_3926 or BT_3996 or BT_0149 or BT_4193 or BT_3254 or BT_1260 or BT_1261 or BT_1314.
- H2O + Glycylleucine <=> Glycine + L-Leucine in the cytosol. hydrolysis of Glycylleucine in the small intestine for cellular uptake (EC 3.4.13.19, 3.4.13.18), encoded by BT_3464 or BT_3926 or BT_3996 or BT_0149 or BT_4193 or BT_3254 or BT_1260 or BT_1261 or BT_1314. PMID 4074331, 964683.
- H2O + Glycylproline <=> Glycine + L-Proline in the cytosol. hydrolysis of Prolylglycine in the small intestine for cellular uptake (EC 3.4.13.9), encoded by BT_3464 or BT_3926 or BT_3996 or BT_0149 or BT_4193 or BT_3254 or BT_1260 or BT_1261 or BT_1314.
- H2O + Glycyl-L-tyrosine <=> Glycine + L-Tyrosine in the cytosol. Hydrolysis of Glycyl-L-tyrosine, encoded by BT_3464 or BT_3926 or BT_3996 or BT_0149 or BT_4193 or BT_3254 or BT_1260 or BT_1261 or BT_1314.
- H2O + Cys-Gly => Glycine + L-Cysteine in the cytosol. alanyl aminopeptidase (cys-gly) (EC 3.4.11.2), encoded by BT_0638 or BT_1615 or BT_2706 or BT_4045.
- H2O + L-Prolinylglycine => Glycine + L-Proline in the cytosol. aminopeptidase (pro-gly), encoded by BT_3464 or BT_3926 or BT_3996 or BT_0149 or BT_4193 or BT_3254 or BT_1260 or BT_1261 or BT_1314.
- H2O + L-Prolinylglycine => L-Proline + Glycine in the extracellular. hydrolysis of Prolylglycine by predicted non-cytosolic proline peptidase (EC 3.4.13.9), encoded by BT_0587. PMID 12663928.
- H2O + L-argininyl-L-arginine <=> 2 L-Arginine in the cytosol. Hydrolysis of L-argininyl-L-arginine, encoded by BT_1846. PMID 22628297.
- H2O + L-phenylalanyl-L-arginine <=> L-Arginine + L-Phenylalanine in the cytosol. Hydrolysis of L-phenylalanyl-L-arginine, encoded by BT_1846. PMID 22628297.
- H2O + Glycyl-glycine => 2 Glycine in the cytosol. hydrolysis of glycylycine, irreversible, encoded by BT_3464 or BT_3926 or BT_3996 or BT_0149 or BT_4193 or BT_3254 or BT_1260 or BT_1261 or BT_1314.
- H2O + Glycylleucine => Glycine + L-Leucine in the extracellular. hydrolysis of Glycylleucine by predicted non-cytosolic leucine peptidase (EC 3.4.11.15), encoded by BT_2548. PMID 12663928.
- H2O + Glycylphenylalanine => Glycine + L-Phenylalanine in the cytosol. hydrolysis of glycylphenylalanine, irreversible, encoded by BT_3464 or BT_3926 or BT_3996 or BT_0149 or BT_4193 or BT_3254 or BT_1260 or BT_1261 or BT_1314.
- H2O + Glycylproline => L-Proline + Glycine in the extracellular. hydrolysis of Glycylproline by predicted non-cytosolic proline peptidase (EC 3.4.13.9), encoded by BT_0587. PMID 12663928.
- H2O + Leucylglycine => Glycine + L-Leucine in the cytosol. Hydrolysis of L-Leucylglycine, encoded by BT_3464 or BT_3926 or BT_3996 or BT_0149 or BT_4193 or BT_3254 or BT_1260 or BT_1261 or BT_1314.
- H2O + Leucylglycine => Glycine + L-Leucine in the extracellular. hydrolysis of Leucylglycine by predicted non-cytosolic leucine peptidase (EC 3.4.11.15), encoded by BT_2548. PMID 12663928.
- H2O + Leucylleucine => 2 L-Leucine in the cytosol. Hydrolysis of L-leucyl-L-leucine, encoded by BT_3464 or BT_3926 or BT_3996 or BT_0149 or BT_4193 or BT_3254 or BT_1260 or BT_1261 or BT_1314.
- H2O + Leucylleucine => L-Leucine in the extracellular. hydrolysis of Leucylleucine by predicted non-cytosolic leucine peptidase (EC 3.4.11.15), encoded by BT_2548. PMID 12663928.